muropeptide degradation in an organism or community that the file does not name
Subsystem of 180_genome (pavan-kumar-s/community_modelling), a genome-scale metabolic model of an organism or community that the file does not name. It holds 12 reactions and 1 gene.

1. L-cysteinylglycine dipeptidase, EC 3.4.13.18
   H2O + Cys-Gly → Glycine + L-Cysteine  (cytosol)
   Genes: NODE_1_902510_901071

2. Nalpha-(beta-alanyl)-L-histidine hydrolase, EC 3.4.13.18
   H2O + Carnosine ⇌ beta-Alanine + L-Histidine  (cytosol)
   Genes: NODE_1_902510_901071

3. alpha-Aminobutyryl histidine hydrolase, EC 3.4.13.18
   H2O + Homocarnosine ⇌ L-Histidine + GABA  (cytosol)
   Genes: NODE_1_902510_901071

4. L-alanyl-gamma-L-glutamate peptidase, EC 3.4.13.18
   H2O + L-alanine-L-glutamate ⇌ L-Glutamate + L-Alanine  (cytosol)
   Genes: NODE_1_902510_901071

5. aminopeptidase, EC 3.4.13.18
   H2O + ala-L-asp-L → L-Alanine + L-Aspartate  (cytosol)
   Genes: NODE_1_902510_901071

6. aminopeptidase, EC 3.4.13.18
   H2O + Gly-Met → L-Methionine + Glycine  (cytosol)
   Genes: NODE_1_902510_901071

7. aminopeptidase, EC 3.4.13.18
   H2O + gly-asp-L → L-Aspartate + Glycine  (cytosol)
   Genes: NODE_1_902510_901071

8. aminopeptidase, EC 3.4.13.18
   H2O + Ala-Gln → L-Glutamine + L-Alanine  (cytosol)
   Genes: NODE_1_902510_901071

9. aminopeptidase, EC 3.4.13.18
   H2O + L-alanylglycine → L-Alanine + Glycine  (cytosol)
   Genes: NODE_1_902510_901071

10. aminopeptidase, EC 3.4.13.18
   H2O + Ala-His → L-Alanine + L-Histidine  (cytosol)
   Genes: NODE_1_902510_901071

11. aminopeptidase, EC 3.4.13.18
   H2O + Ala-Leu → L-Alanine + L-Leucine  (cytosol)
   Genes: NODE_1_902510_901071

12. aminopeptidase, EC 3.4.13.18
   H2O + Gly-Gln → L-Glutamine + Glycine  (cytosol)
   Genes: NODE_1_902510_901071